Selenocompound metabolism in Gardnerella vaginalis HMP9231
Subsystem of 1009464.3 (emmamglass/bacterialvaginosis_interactions), a genome-scale metabolic model of Gardnerella vaginalis HMP9231. It holds 4 reactions and 10 genes.
The model file names no subsystems; reactions are grouped by the subsystem or pathway that their identifiers have in BiGG, VMH, KEGG or MetaCyc, so a group may be only a fragment of its pathway.
The model names genes by KEGG entries, such as abq:ABAZ39_06030. These are probably homologs, not this organism's own genes.

- Selenate + ATP <-> PPi + Adenylylselenate in the cytosol. ATP:selenate adenylyltransferase (EC 2.7.7.4), encoded by abq:ABAZ39_06030 or pcay:FRD00_13355 or azt:TSH58p_03810 or rpe:RPE_1761.
- Selenite + 3 NADPH + 4 H+ <-> Selenide + 3 H2O + 3 NADP in the cytosol. Hydrogen selenide:NADP+ oxidoreductase (EC 1.8.1.-, 1.8.1.9), encoded by cmr:Cycma_1744 or gvg:HMPREF0421_20118 or tac:Ta0984 or tsm:ASU32_13775.
- Methylselenic acid + 2 NADPH + 3 H+ <-> Methaneselenol + 2 H2O + 2 NADP in the cytosol. methaneselenol:NADP+ oxidoreductase (EC 1.8.1.9), encoded by cmr:Cycma_1744 or gvg:HMPREF0421_20118 or tac:Ta0984 or tsm:ASU32_13775.
- 5-Methyltetrahydropteroyltri-L-glutamate + Selenohomocysteine <-> Tetrahydropteroyltri-L-glutamate + Selenomethionine in the cytosol. 5-methyltetrahydropteroyltri-L-glutamate:L-selenohomocysteine Se-methyltransferase (EC 2.1.1.13, 2.1.1.14), encoded by gvh:HMPREF9231_0819 or daa:AKL17_2636.

Genes: abq:ABAZ39_06030, pcay:FRD00_13355, azt:TSH58p_03810, rpe:RPE_1761, cmr:Cycma_1744, gvg:HMPREF0421_20118, tac:Ta0984, tsm:ASU32_13775, gvh:HMPREF9231_0819, daa:AKL17_2636